One subsystem of AGORA2 Enterococcus faecalis S613, a genome-scale metabolic model of Enterococcus faecalis S613, version 2.01: 14 reactions and 18 genes.

1. NAD Kinase, EC 2.7.1.23
   ATP + NAD+ => ADP + H+ + NADP+  (cytosol)
   Genes: HMPREF9376_RS04995
   Rhea 18632; KEGG R00104; MetaNetX MNXR101882

2. NAD kinase (dTTP), EC 2.7.1.23
   dTTP + NAD+ => dTDP + H+ + NADP+  (cytosol)
   Genes: HMPREF9376_RS04995
   MetaNetX MNXR94325

3. nicotinamide-nucleotide adenylyltransferase, EC 2.7.7.1, 2.7.7.18
   ATP + H+ + NMN => NAD+ + Diphosphate  (cytosol)
   Genes: HMPREF9376_RS06485
   Rhea 21363; KEGG R00137; MetaNetX MNXR95841

4. NMN phosphatase, EC 3.1.3.2
   ADP + H+ + NMN => ATP + N-Ribosylnicotinamide  (cytosol)
   Genes: HMPREF9376_RS09195
   MetaNetX MNXR4644

5. Purine-Nucleoside Phosphorylase, EC 2.4.2.-, 2.4.2.1
   phosphate + N-Ribosylnicotinamide <=> H+ + Nicotinamide + alpha-D-Ribose 1-phosphate  (cytosol)
   Genes: (HMPREF9376_RS10715 or HMPREF9376_RS10710) or HMPREF9376_RS10710 or (WP_002359338.1 or WP_002356180.1)
   KEGG R02294; MetaNetX MNXR103048

6. nicotinamidase, EC 3.5.1.19
   H2O + Nicotinamide => Nicotinate + Ammonium  (cytosol)
   Genes: HMPREF9376_RS18490
   MetaNetX MNXR83458

7. NAPRTase, EC 2.4.2.11
   H+ + Nicotinate + 5-Phospho-alpha-D-ribose 1-diphosphate => Nicotinate D-ribonucleotide + Diphosphate  (cytosol)
   Genes: HMPREF9376_RS05305 or WP_002356538.1
   MetaNetX MNXR101910

8. Nicotinate-Nucleotide Adenylyltransferase, EC 2.7.7.1, 2.7.7.18
   ATP + H+ + Nicotinate D-ribonucleotide => Deamino-NAD+ + Diphosphate  (cytosol)
   Genes: 699185.3.543.peg
   Rhea 22863; KEGG R03005; MetaNetX MNXR101978

9. NAD synthase (nh3), EC 6.3.1.5, 6.3.5.1
   ATP + Deamino-NAD+ + Ammonium => AMP + H+ + NAD+ + Diphosphate  (cytosol)
   Genes: 699185.3.318.peg
   Rhea 21191; KEGG R00189; MetaNetX MNXR101897

10. NAD Synthase (Glutamine-Hydrolysing), EC 6.3.5.1
   ATP + Deamino-NAD+ + L-glutamine + H2O => AMP + L-glutamate + H+ + NAD+ + Diphosphate  (cytosol)
   Genes: WP_002357271.1
   Rhea 24387; KEGG R00257; MetaNetX MNXR97678

11. Nicotinate-nucleotide dimethylbenzimidazole phosphoribosyltransferase, EC 2.4.2.21
   5,6-Dimethylbenzimidazole + Nicotinate D-ribonucleotide => N1-(5-Phospho-alpha-D-ribosyl)-5,6-dimethylbenzimidazole + H+ + Nicotinate  (cytosol)
   MetaNetX MNXR3837

12. nucleotide phosphatase, EC 2.4.2.1
   H+ + Nicotinate + alpha-D-Ribose 1-phosphate <=> Nicotinate D-ribonucleoside + phosphate  (cytosol)
   Genes: (HMPREF9376_RS10710 or HMPREF9376_RS10715) or (WP_002356180.1 or WP_002359338.1)
   MetaNetX MNXR3856

13. Nicotinate D-Ribonucleotide Phosphohydrolase, EC 3.1.3.-, 3.1.3.5
   H2O + Nicotinate D-ribonucleotide => Nicotinate D-ribonucleoside + phosphate  (cytosol)
   Genes: WP_002389772.1 or WP_002386325.1 or HMPREF9376_RS04245
   Rhea 30938; KEGG R03346; MetaNetX MNXR102027

14. NADH peroxidase
   Hydrogen peroxide + H+ + NADH => 2 H2O + NAD+  (cytosol)
   Genes: (WP_002369582.1 or HMPREF9376_RS11790) or (WP_002369582.1 or HMPREF9376_RS11790)

Genes: HMPREF9376_RS04995, 699185.3.318.peg, WP_002357271.1, HMPREF9376_RS05305, WP_002356538.1, HMPREF9376_RS06485, HMPREF9376_RS09195, HMPREF9376_RS18490, 699185.3.543.peg, HMPREF9376_RS10710, HMPREF9376_RS10715, WP_002356180.1, WP_002359338.1, WP_002369582.1, HMPREF9376_RS11790, WP_002389772.1, WP_002386325.1, HMPREF9376_RS04245

Subsystem: NAD metabolism